A KEGG organism pathway
Organism: Sus scrofa (pig) (Eukaryotes > Animals > Mammals > Artiodactyla)
Derived from the reference map by orthology, which does not show that the pathway is active here.

[Reactions]
- epsilon-Caprolactone => 6-Hydroxyhexanoic acid. epsilon-Caprolactone + H2O <=> 6-Hydroxyhexanoic acid (R03751, EC 3.1.1.17). Catalysed by gluconolactonase: RGN (768107).
- 6-Hydroxyhexanoic acid => Adipate semialdehyde. 6-Hydroxyhexanoic acid + NADP+ <=> Adipate semialdehyde + NADPH + H+ (R05231, EC 1.1.1.2). Catalysed by alcohol dehydrogenase (NADP+): AKR1A1 (396924).
- 1-Hydroxymethylnaphthalene => 1-Naphthaldehyde. 1-Hydroxymethylnaphthalene + NAD+ <=> 1-Naphthaldehyde + NADH + H+ (R06917, EC 1.1.1.1). Catalysed by S-(hydroxymethyl)glutathione dehydrogenase / alcohol dehydrogenase: ADH5 (100513555).
- (2-Naphthyl)methanol => 2-Naphthaldehyde. (2-Naphthyl)methanol + NAD+ <=> 2-Naphthaldehyde + NADH + H+ (R06927, EC 1.1.1.1). Catalysed by S-(hydroxymethyl)glutathione dehydrogenase / alcohol dehydrogenase: ADH5.

The pathway described above: Degradation of aromatic compounds - Sus scrofa (pig)
KEGG pathway ssc01220
Class: Pathway map

Microorganisms are known to be capable of degrading diverse chemical substances including man-made chemicals in the environment that are mostly aromatic compounds. This diagram illustrates combination patterns of reaction modules for biodegradation of aromatic compounds, consisting of three main types of ring dihydroxylation modules, followed by meta- or ortho-cleavage modules, together with an optional preprocessing module for converting methyl group to carboxyl group on the aromatic ring.
